2015_02_16_model (marichards/methanococcus), a genome-scale metabolic model of an organism or community that the file does not name: subsystems with one or two reactions
The model file names no subsystems; reactions are grouped by the subsystem or pathway that their identifiers have in BiGG, VMH, KEGG or MetaCyc, so a group may be only a fragment of its pathway.

Benzoate degradation
- H + 4-Carboxymuconolactone -> 3-oxoadipate-enol-lactone + CO2 in the cytosol. 4-Carboxymuconolactone carboxy-lyase (EC 4.1.1.44), encoded by mmp0807 or mmp0486.

Lysine degradation
- L-Lysine <-> L-beta-Lysine in the cytosol. L-Lysine 2,3-aminomutase (EC 5.4.3.2), encoded by mmp0861.
- 2-Oxo-6-aminocaproate -> H + H2O + delta1-Piperideine-2-carboxylate in the cytosol. 6-Amino-2-oxohexanoate cyclation, no gene assigned.

Selenocompound metabolism
- H2O + ATP + Selenide <-> 2 H + Phosphate + AMP + Selenophosphate in the cytosol. ATP:selenide, water phosphotransferase (EC 2.7.9.3), encoded by mmp1723.

superpathway of chorismate metabolism
- H2O + GTP -> H + Formate + 7_8-Dihydroneopterin_3'-triphosphate in the cytosol. GTP 7,8-8,9-dihydrolase (EC 3.5.4.16), encoded by mmp0034.
- H + Farnesylfarnesylgeraniol + 1-4-Dihydroxy-2-naphthoate -> CO2 + PPi + 2-Demethylmenaquinol_8 in the cytosol. 1,4-dihydroxy-2-naphthoate octaprenyltransferase (EC 2.5.1.74), no gene assigned.

D-Alanine metabolism
- L-Alanine <-> D-Alanine in the cytosol. L-Alanine racemase (EC 5.1.1.1), encoded by mmp1512.
- ATP + 2 D-Alanine -> H + Phosphate + ADP + Ala-Ala in the cytosol. D-AlanineD-Alanine ligase (ADP-forming) (EC 6.3.2.4), no gene assigned.

Glycerolipid metabolism
- NAD + Glycerol <-> H + NADH + D-Glyceraldehyde in the cytosol. Glycerol:NAD+ oxidoreductase (EC 1.1.1.1, 1.1.1.2, 1.1.1.21, 1.1.1.72), encoded by mmp0802.
- ATP + Glycerol -> ADP + Glycerol-3-phosphate in the cytosol. ATP:glycerol 3-phosphotransferase (EC 2.7.1.30), no gene assigned.

Butanoate metabolism
- H + CoA + ATP + Acetoacetate -> PPi + AMP + Acetoacetyl-CoA in the cytosol. Acetoacetate:CoA ligase (AMP-forming) (EC 6.2.1.16), encoded by mmp0566.

Glyoxylate and dicarboxylate metabolism
- Tartrate -> H2O + Oxaloacetate in the cytosol. R-Tartrate hydro-lyase (EC 4.2.1.32, 4.2.1.81), encoded by mmp1548 or mmp0130.

Carbon fixation in photosynthetic organisms
- D-fructose-6-phosphate + Glyceraldehyde3-phosphate <-> D-Xylulose5-phosphate + D-Erythrose4-phosphate in the cytosol. D-Fructose 6-phosphate:D-glyceraldehyde-3-phosphate glycolaldehyde (EC 2.2.1.1), encoded by mmp1113 or mmp1115.

long-chain fatty acid activation
- H + CoA + ATP + Octadecanoate (n-C18:0) -> PPi + AMP + Stearyl CoA n C180CoA C39H66N7O17P3S in the cytosol. fatty-acid--CoA ligase (octadecanoate) (EC 6.2.1.3), encoded by mmp0566.
- H + CoA + ATP + Myristic_acid -> PPi + AMP + Myristoyl-CoA in the cytosol. fatty-acid--CoA ligase (tetradecanoate) (EC 6.2.1.3), encoded by mmp0566.

Pentose and glucuronate interconversions
- UTP + Glucose-1-phosphate <-> PPi + UDP-glucose in the cytosol. UTP:alpha-D-glucose-1-phosphate uridylyltransferase (EC 2.7.7.9), encoded by mmp1091.
- H2O + 2 NAD + UDP-glucose <-> 3 H + 2 NADH + UDPglucuronate in the cytosol. UDPglucose:NAD+ oxidoreductase (EC 1.1.1.22), encoded by mmp0706.

superpathway of purine nucleotides de novo biosynthesis II
- Formate + ATP + GAR -> H + Phosphate + ADP + N-Formyl-GAR in the cytosol. glycinamide ribonucleotide transformylase (EC 2.1.2.-), encoded by mmp0123.

Fructose and mannose metabolism
- L-Fuculose1-phosphate <-> Glycerone-phosphate + L-Lactaldehyde in the cytosol. L-Fuculose-1-phosphate lactaldehyde-lyase (EC 4.1.2.17), encoded by mmp1187.
- D-mannose-6-phosphate <-> D-Mannose1-phosphate in the cytosol. D-Mannose 6-phosphate 1,6-phosphomutase (EC 5.4.2.8), encoded by mmp1372 or mmp1077.

Fatty acid biosynthesis
- H + CoA + ATP + Palmitate -> PPi + AMP + Palmitoyl-CoA in the cytosol. Palmitate:CoA ligase (AMP-forming) (EC 6.2.1.3), encoded by mmp0566.
- CO2 + CoA + Acetoacetyl-ACP -> H + Acetyl-CoA + Malonyl-acyl-carrierprotein- in the cytosol. beta-ketoacyl-ACP synthase (2) (EC 2.3.1.180), encoded by mmp1211.

Synthesis and degradation of ketone bodies
- Acetyl-CoA + H2O + Acetoacetyl-CoA -> H + CoA + HMG-CoA in the cytosol. (S)-3-Hydroxy-3-methylglutaryl-CoA acetoacetyl-CoA-lyase (EC 2.3.3.10, 4.1.3.5), encoded by mmp1211.

Galactose metabolism
- UDP-glucose <-> UDP-galactose in the cytosol. UDPglucose 4-epimerase (EC 5.1.3.2), encoded by mmp1090.

Phenylalanine metabolism
- 2-Oxoglutarate + L-Phenylalanine <-> L-Glutamate + Phenylpyruvate in the cytosol. L-Phenylalanine:2-oxoglutarate aminotransferase (EC 2.6.1.1, 2.6.1.9, 2.6.1.5, 2.6.1.57, 2.6.1.58), encoded by mmp1072 or (mmp1216 and mmp1527).
- CoA + NAD + Acetaldehyde <-> H + Acetyl-CoA + NADH in the cytosol. acetaldehyde:NAD+ oxidoreductase (CoA-acetylating) (EC 1.2.1.10), encoded by mmp1423.

Polyketide sugar unit biosynthesis
- 2-Oxoglutarate + dTDP-4-amino-4_6-dideoxy-D-glucose <-> L-Glutamate + dTDP-4-oxo-6-deoxy-D-glucose in the cytosol. dTDP-4-amino-4,6-dideoxy-D-glucose:2-oxoglutarate aminotransferase (EC 2.6.1.33), encoded by mmp0351.

enterobacterial common antigen biosynthesis
- UDP-N-acetylglucosamine + Undecaprenylphosphate <-> UMP + Undecaprenyl_diphospho_N-acetyl-glucosamine in the cytosol. UDP-N-acetylglucosamine:undecaprenylphosphate N-acetylglucosamine -1-phosphate transferase (EC 2.7.8.33), encoded by mmp1423.

rubber biosynthesis
- Isopentenyldiphosphate + Farnesyldiphosphate -> PPi + trans_trans_cis-Geranylgeranyl_diphosphate in the cytosol. Farnesyl diphosphate:Isopentenyl diphosphate farnesyl transferase (EC 2.5.1.-), encoded by mmp1345.

Carbon fixation pathways in prokaryotes
- Fumarate + FADH2 -> Succinate + FAD in the cytosol. Succinate:(acceptor) oxidoreductase (EC 1.3.99.1), encoded by mmp1277 and mmp1067.

(aminomethyl)phosphonate degradation
- H2O + PPi -> 2 H + 2 Phosphate in the cytosol. Pyrophosphate phosphohydrolase (EC 3.6.1.1), encoded by mmp0219.

aminopropanol phosphate biosynthesis II
- CO2 + Aminoacetone <-> H + L-2-Amino-acetoacetate in the cytosol. L-2-amino-3-oxobutanoate decarboxylation (spontaneous), no gene assigned.

Tropane, piperidine and pyridine alkaloid biosynthesis
- 2-Aminoadipate_6-semialdehyde -> H + H2O + delta1-Piperideine-6-L-carboxylate in the cytosol. 2-Aminoadipate 6-semialdehyde (EC 1.4.1.18), no gene assigned.

Sulfur metabolism
- 4 H + Sulfite + 3 NADPH -> 3 H2O + 3 NADP + H2S in the cytosol. hydrogen-sulfide:NADP+ oxidoreductase (EC 1.8.1.2, 1.8.2.2), encoded by mmp0078.

heptadecane biosynthesis
- H + ATP + Octadecanoate (n-C18:0) + ACP -> PPi + AMP + Octadecanoyl-ACP in the cytosol. acyl-[acyl-carrier-protein] synthetase  (n-C18:0) (EC 6.2.1.20), no gene assigned.

L-lysine biosynthesis I
- L-Aspartate4-semialdehyde + Pyruvate -> H + 2 H2O + Dihydrodipicolinate in the cytosol. L-Aspartate-4-semialdehyde hydro-lyase (adding pyruvate and (EC 4.2.1.52), encoded by mmp0576.

L-isoleucine degradation I
- CoA + NAD + 3MOP -> CO2 + NADH + 2-Methylbutyryl-CoA in the cytosol. (S)-3-methyl-2-oxopentanoate:NAD+ 2-oxidoreductase (EC 1.2.1.25), encoded by mmp1259.

L-leucine degradation I
- CoA + NAD + 4MOP -> CO2 + NADH + Isovaleryl-CoA in the cytosol. 4-Methyl-2-oxopentanoate:NAD+ oxidoreductase (EC 1.2.1.25), no gene assigned.

Lipid A-core biosynthesis (E. coli K-12)
- ADP-L-glycero-D-manno-heptose + kdo2-lipid_a -> ADP + heptosyl-kdo2-lipidA in the cytosol. heptosyltransferase I (LPS core synthesis) (EC 2.4.1.-), no gene assigned.
- ADP-L-glycero-D-manno-heptose + heptosyl-kdo2-lipidA -> ADP + heptosyl-heptosyl-kdo2-lipidA in the cytosol. heptosyltransferase II (LPS core synthesis) (EC 2.4.1.-), no gene assigned.

Taurine and hypotaurine metabolism
- 2-Oxoglutarate + O2 + Taurine -> CO2 + Sulfite + Succinate + Aminoacetaldehyde in the cytosol. Taurine, 2-oxoglutarate:O2 oxidoreductase (sulfite-forming) (EC 1.14.11.17), no gene assigned.
- ADP + Acetylphosphate -> H + Acetate + ATP in the cytosol. ATP:acetate phosphotransferase (EC 2.7.2.1, 2.7.2.15), no gene assigned.

Glycerophospholipid metabolism
- H + NADH + Glycerone-phosphate -> NAD + Glycerol-3-phosphate in the cytosol. sn-Glycerol-3-phosphate:NAD+ 2-oxidoreductase (EC 1.1.1.8, 1.1.1.94, 1.1.1.261), no gene assigned.

superpathway of (Kdo)2-lipid A biosynthesis
- D-Ribulose5-phosphate -> D-Arabinose5-phosphate in the cytosol. D-Arabinose-5-phosphate ketol-isomerase (EC 5.3.1.13), encoded by mmp1016.

beta-Alanine metabolism
- H + L-Aspartate -> CO2 + beta-Alanine in the cytosol. L-Aspartate 1-carboxy-lyase (EC 4.1.1.11, 4.1.1.15), no gene assigned.
- ATP + Pantoate + beta-Alanine -> PPi + AMP + PAN in the cytosol. (R)-Pantoate:beta-alanine ligase (AMP-forming) (EC 6.3.2.1), encoded by mmp0087.

ophiobolin F biosynthesis
- Isopentenyldiphosphate + Geranylgeranyl_diphosphate -> PPi + All trans Pentaprenyl diphosphate C25H41O7P2 in the cytosol. GGTT (EC 2.5.1.81), encoded by mmp0045.

Fatty Acid Degradation
- 2 Acetyl-CoA -> CoA + Acetoacetyl-CoA in the cytosol. Acetyl-CoA:acetyl-CoA C-acetyltransferase (EC 2.3.1.16, 2.3.1.9), encoded by mmp1212.

Exchange
- 0.246697 L-Arginine + 0.00309647 CoA + 0.127801 L-Methionine + 35.5403 H2O + 0.427934 L-Alanine + 0.211073 L-Threonine + 0.00309647 NADP + 0.00309647 Mg + 0.00309647 NAD + 0.00309647 Riboflavin + 40.1102 ATP + 0.200831 L-Aspartate + 0.50987 Glycine + 0.285438 L-Lysine + 0.179456 L-Serine + 0.00309647 Siroheme + 0.00309647 Fe2 + 0.0841036 CTP + 0.135407 GTP + 0.00309647 Putrescine + 0.00309647 Spermidine + 0.219088 L-Glutamate + 0.219088 L-Glutamine + 0.0214393 dATP + 0.0761465 L-Cysteine + 0.0214393 TTP + 0.375389 L-Leucine + 0.00309647 K + 0.00309647 S-Adenosyl-L-methionine + Protein_biosynthesis + 0.0908319 UTP + 0.120677 L-Tyrosine + DNA_replication + 0.00309647 Co2 + 0.200831 L-Asparagine + 0.0030965 CoM + 0.00309647 FAD + 0.0472019 L-Tryptophan + 0.0106076 dCTP + 0.00309647 Pyridoxal_phosphate + 0.184355 L-Proline + 0.00309647 TPP + 0.0030965 HTP + RNA_transcription + 0.241799 L-Isoleucine + 0.154519 L-Phenylalanine + 0.0106076 dGTP + 0.0792636 L-Histidine + 0.00309647 Cl- + 0.352233 L-Valine + 0.00309647 2-Demethylmenaquinone_8 + 0.00309647 fe3 + 0.00309647 GSH + 0.00309647 Ca2 + 0.00309647 5-Methyltetrahydrofolate + 0.00309647 Tetrahydrofolate + 0.00309647 Calomide + 0.00309647 ACP + 0.00309647 10-Formyltetrahydrofolate + 0.00309647 Heme -> 40 H + 39.9969 Phosphate + 40 ADP + 0.484612 PPi + 0.00309647 Dimethylbenzimidazole + 0.00309647 apo-ACP + Biomass + 0.00309647 Cobinamide in the cytosol. GramNegativeBiomass auto biomass, no gene assigned.

glycolysis V (Pyrococcus)
- ADP + (2R,3S,4R,5R)-2,3,4,5,6-pentahydroxyhexanal <-> D-glucose-6-phosphate + AMP in the cytosol. ADP:D-glucose 6-phosphotransferase (EC 2.7.1.147), encoded by mmp1296.

coenzyme M biosynthesis I
- L-Cysteine + sulfoacetaldehyde <-> H2O + 2-(sulfomethyl)thiazolidine-4-carboxylate in the cytosol. sulfomethyl thiazolidine synthase, no gene assigned.
- H2O + sulfoethylcysteine <-> NH3 + CoM + Pyruvate in the cytosol. coenzyme M synthase, no gene assigned.

mixed acid fermentation
- H + Formate -> CO2 + H2 in the cytosol. Formate-hydrogen lyase, encoded by mmp1298.

superpathway of branched chain amino acid biosynthesis
- H + NADPH + 2-Aceto-2-hydroxybutanoate <-> NADP + 2_3-Dihydroxy-3-methylvalerate in the cytosol. ketol-acid reductoisomerase (2-Acetolactate) (EC 1.1.1.86), encoded by mmp0654.

Transport, extracellular
- H [cytosol] + Phosphate [cytosol] + ADP [cytosol] + 4 Na [extracellular space] <-> H2O [cytosol] + ATP [cytosol] + 4 Na [cytosol]. ATP synthase:Sodium utilizing (EC 3.6.1.15, 3.6.1.3, 3.6.1.5), encoded by mmp1038 and mmp1039 and mmp1040 and mmp1041 and mmp1042 and mmp1043 and mmp1044 and mmp1045 and mmp1046.